Path2Models BMID000000140916: Carbon fixation pathways in prokaryotes
Organism: Pyrococcus kodakaraensis (strain ATCC BAA-918 / JCM 12380 / KOD1)
19 reactions and 44 genes.
The model assigns no subsystems; reactions are grouped by the KEGG pathway of their KEGG reaction, so a group may be only a fragment of its pathway. Arrows are two-way because the pipeline did not curate directions.

1. (S)-malate hydro-lyase (fumarate-forming) (MNXR2338_i), EC 4.2.1.2
   H2O + fumarate(2-) <=> (S)-malate  (intracellular)
   Genes: TK_RS09850 [TK1964] or TK_RS09855 [TK1965] or MetaCyc_GH72_2006_MONOMER or MetaCyc_GH72_2007_MONOMER

2. (S)-malate:NAD+ oxidoreductase (MNXR3464_i), EC 1.1.1.299, 1.1.1.37, 1.1.1.38
   H(+) + NADH(2-) + oxaloacetate <=> NAD(+) + (S)-malate  (intracellular)

3. 5-methyltetrahydrofolate:NAD+ oxidoreductase (MNXR3644_i), EC 1.5.1.20
   H(+) + NADH(2-) + (6R)-5,10-methylenetetrahydrofolate <=> 5-methyltetrahydrofolate(2-) + NAD(+)  (intracellular)
   Genes: MetaCyc_GH72_1473_MONOMER

4. Acetyl-CoA:acetyl-CoA C-acetyltransferase (MNXR341_i), EC 2.3.1.16, 2.3.1.9
   CoA + acetoacetyl-CoA(4-) <=> 2 acetyl-CoA(4-)  (intracellular)
   Genes: TK_RS00885 [TK0180]

5. pyruvate:ferredoxin 2-oxidoreductase (CoA-acetylating) (MNXR56605_i), EC 1.2.7.-, 1.2.7.1
   H(+) + CO(2) + reduced ferredoxin + acetyl-CoA(4-) <=> CoA + oxidized ferredoxin + pyruvate  (intracellular)
   Genes: porD [TK1982] or porA [TK1983] or porB [TK1984] or hypD [TK0289] or MetaCyc_GH72_2026_MONOMER or MetaCyc_GH72_2020_MONOMER or MetaCyc_GH72_2024_MONOMER or MetaCyc_GH72_2025_MONOMER

6. 2-oxoglutarate:ferredoxin oxidoreductase (decarboxylating) (MNXR3972_i), EC 1.2.7.3
   2 H(+) + CO(2) + 2 reduced ferredoxin + succinyl-CoA(5-) <=> CoA + 2 oxidized ferredoxin + 2-oxoglutarate  (intracellular)
   Genes: TK_RS04040 [TK0816] or TK_RS04045 [TK0817] or TK_RS05525 [TK1123] or TK_RS05530 [TK1124] or TK_RS05535 [TK1125] or TK_RS05540 [TK1126] or TK_RS05555 [TK1129] or TK_RS05560 [TK1130] or TK_RS05565 [TK1131]

7. Pyruvate:carbon-dioxide ligase (ADP-forming) (MNXR4112_i), EC 6.4.1.1
   pyruvate + ATP + bicarbonate <=> H(+) + oxaloacetate + ADP + phosphate  (intracellular)
   Genes: oadA [TK0990] or TK_RS08110 [TK1625] or MetaCyc_GH72_1003_MONOMER

8. phosphate:oxaloacetate carboxy-lyase (adding phosphate;phosphoenolpyruvate-forming) (MNXR4381_i), EC 4.1.1.31
   H(+) + oxaloacetate + phosphate <=> CO(2) + H2O + phosphoenolpyruvate  (intracellular)
   Genes: TK_RS06975 [TK1405]

9. formate:NADP+ oxidoreductase (MNXR6148_i), EC 1.2.1.2, 1.2.1.43
   formate + NADP(+) <=> CO(2) + NADPH  (intracellular)
   Genes: fdhF [TK0214] or fdhF [TK2076] or TK_RS10410 [TK2077] or MetaCyc_GH72_216_MONOMER or MetaCyc_GH72_2118_MONOMER

10. ATP:pyruvate,water phosphotransferase (MNXR4414_i), EC 2.7.9.2
   H2O + pyruvate + ATP <=> 2 H(+) + AMP + phosphoenolpyruvate + phosphate  (intracellular)
   Genes: ppsA [TK1292] or pyk [TK0511] or MetaCyc_GH72_202_MONOMER or MetaCyc_GH72_1312_MONOMER

11. Acetate:CoA ligase (AMP-forming) (MNXR453_i), EC 6.2.1.1
   diphosphate(3-) + AMP + acetyl-CoA(4-) <=> CoA + acetate + ATP  (intracellular)
   Genes: TK_RS02295 [TK0465] or acs [TK0665] or MetaCyc_GH72_141_MONOMER or MetaCyc_GH72_956_MONOMER

12. ATP:acetate phosphotransferase (MNXR390_i), EC 2.7.2.1, 2.7.2.15
   acetyl phosphate(2-) + ADP <=> acetate + ATP  (intracellular)
   Genes: MetaCyc_GH72_209_MONOMER

13. acetyl-CoA:phosphate acetyltransferase (MNXR4502_i), EC 2.3.1.8
   CoA + acetyl phosphate(2-) <=> acetyl-CoA(4-) + phosphate  (intracellular)

14. (R)-Methylmalonyl-CoA CoA-carbonylmutase (MNXR3604_i), EC 5.4.99.2
   succinyl-CoA(5-) <=> (R)-methylmalonyl-CoA(5-)  (intracellular)
   Genes: TK_RS01620 [TK0328] or TK_RS05665 [TK1149]

15. Methylmalonyl-CoA epimerase (MNXR3601_i), EC 5.1.99.1
   (R)-methylmalonyl-CoA(5-) <=> (S)-methylmalonyl-CoA(5-)  (intracellular)
   Genes: mce [TK0330]

16. Formate:tetrahydrofolate ligase (ADP-forming) (MNXR2319_i), EC 3.5.4.9, 6.3.4.3
   ATP + formate + (6S)-5,6,7,8-tetrahydrofolate <=> 10-formyltetrahydrofolate(2-) + ADP + phosphate  (intracellular)
   Genes: purT [TK0207]

17. 5,10-Methenyltetrahydrofolate 5-hydrolase (decyclizing) (MNXR3641_i), EC 3.5.4.9, 6.3.4.3
   H2O + (6R)-5,10-methenyltetrahydrofolate <=> H(+) + 10-formyltetrahydrofolate(2-)  (intracellular)

18. citrate hydro-lyase (cis-aconitate-forming) (MNXR443_i), EC 4.2.1.3, 4.2.1.4
   H2O + cis-aconitate(3-) <=> citrate  (intracellular)

19. 5,10-methylenetetrahydrofolate:NADP+ oxidoreductase (MNXR3642_i), EC 1.5.1.5
   (6R)-5,10-methylenetetrahydrofolate + NADP(+) <=> (6R)-5,10-methenyltetrahydrofolate + NADPH  (intracellular)

Genes: porD, porA, porB, hypD, MetaCyc_GH72_2026_MONOMER, MetaCyc_GH72_2020_MONOMER, MetaCyc_GH72_2024_MONOMER, MetaCyc_GH72_2025_MONOMER, TK_RS04040, TK_RS04045, TK_RS05525, TK_RS05530, TK_RS05535, TK_RS05540, TK_RS05555, TK_RS05560, TK_RS05565, TK_RS09850, TK_RS09855, MetaCyc_GH72_2006_MONOMER, MetaCyc_GH72_2007_MONOMER, oadA, TK_RS08110, MetaCyc_GH72_1003_MONOMER, TK_RS00885, TK_RS01620, TK_RS05665, mce, ppsA, pyk, MetaCyc_GH72_202_MONOMER, MetaCyc_GH72_1312_MONOMER, purT, TK_RS06975, TK_RS02295, acs, MetaCyc_GH72_141_MONOMER, MetaCyc_GH72_956_MONOMER, fdhF, TK_RS10410, MetaCyc_GH72_216_MONOMER, MetaCyc_GH72_2118_MONOMER, MetaCyc_GH72_209_MONOMER, MetaCyc_GH72_1473_MONOMER